Cardiolipin Biosynthesis CL(18:4(6Z,9Z,12Z,15Z)/14:0/22:5(7Z,10Z,13Z,16Z,19Z)/22:5(7Z,10Z,13Z,16Z,19Z)) (SMP0659564)

Organism: Rattus norvegicus
Category: Metabolite Pathway / Metabolic

Summary:
Cardiolipin (CL) is an important component of the inner mitochondrial membrane where it constitutes about 20% of the total lipid composition. It is essential for the optimal function of numerous enzymes that are involved in mitochondrial energy metabolism (Wikipedia). Cardiolipin biosynthesis occurs mainly in the mitochondria, but there also exists an alternative synthesis route for CDP-diacylglycerol that takes place in the endoplasmic reticulum. This second route may supplement this pathway. All membrane-localized enzymes are coloured dark green in the image. First, dihydroxyacetone phosphate (or glycerone phosphate) from glycolysis is used by the cytosolic enzyme glycerol-3-phosphate dehydrogenase [NAD(+)] to synthesize sn-glycerol 3-phosphate. Second, the mitochondrial outer membrane enzyme glycerol-3-phosphate acyltransferase esterifies an acyl-group to the sn-1 position of sn-glycerol 3-phosphate to form 1-acyl-sn-glycerol 3-phosphate (lysophosphatidic acid or LPA). Third, the enzyme 1-acyl-sn-glycerol-3-phosphate acyltransferase converts LPA into phosphatidic acid (PA or 1,2-diacyl-sn-glycerol 3-phosphate) by esterifying an acyl-group to the sn-2 position of the glycerol backbone. PA is then transferred to the inner mitochondrial membrane to continue cardiolipin synthesis. Fourth, magnesium-dependent phosphatidate cytidylyltransferase catalyzes the conversion of PA into CDP-diacylglycerol. Fifth, CDP-diacylglycerol--glycerol-3-phosphate 3-phosphatidyltransferase synthesizes phosphatidylglycerophosphate (PGP). Sixth, phosphatidylglycerophosphatase and protein-tyrosine phosphatase dephosphorylates PGP to form phosphatidylglycerol (PG). Last, cardiolipin synthase catalyzes the synthesis of cardiolipin by transferring a phosphatidyl group from a second CDP-diacylglycerol to PG. It requires a divalent metal cation cofactor.

References:
PMID 15057822, PMID 22673903, PMID 15489334, PMID 15632090